Glycerophospholipid metabolism in Staphylococcus aureus M0306 (part 1 of 2)
Subsystem of AGORA2 Staphylococcus aureus M0306, a genome-scale metabolic model of Staphylococcus aureus M0306, version 2.01. It holds 161 reactions and 23 genes.

1. 14-methyl-hexa-decanoyl-ACP[acyl-carrier-protein] transferase (AIHPDCOATA), EC 2.3.1.180
   14-methyl-hexa-decanoyl-ACP + Coenzyme A <=> acyl carrier protein + fa12coa,Anteiso-C17:0 CoA Anteisoheptadecanoyl-CoA  (cytosol)
   Genes: UGQ_RS10070

2. 2-methylbutanoyl-CoA[acyl-carrier-protein] transferase (2MBCOATA), EC 2.3.1.180
   2-methylbutanoyl-CoA(4-) + acyl carrier protein <=> 2-methylbutanoyl-ACP,2-methylbutyryl-ACP + Coenzyme A  (cytosol)
   Genes: UGQ_RS10070

3. 12-methyl-tetra-decanoyl-ACP[acyl-carrier-protein] transferase (AIPDCOATA), EC 2.3.1.180
   12-methyl-tetra-decanoyl-ACP + Coenzyme A <=> acyl carrier protein + fa4coa,Anteiso-C15:0 CoA Anteisopentadecanoyl-CoA  (cytosol)
   Genes: UGQ_RS10070

4. 2-methylpropionyl-CoA[acyl-carrier-protein] transferase (IBCOATA), EC 2.3.1.180
   acyl carrier protein + isobutyryl-CoA(4-) <=> 2-methylpropionyl-ACP,isobutyryl-ACP + Coenzyme A  (cytosol)
   Genes: UGQ_RS10070

5. 14-methyl-pentadecanoyl-ACP[acyl-carrier-protein] transferase (IHDCOATA), EC 2.3.1.180
   14-methyl-pentadecanoyl-ACP + Coenzyme A <=> acyl carrier protein + fa6coa,Iso-C16:0 CoA Isohexadecanoyl-CoA  (cytosol)
   Genes: UGQ_RS10070

6. 15-methyl-hexa-decanoyl-ACP[acyl-carrier-protein] transferase (IHPDCOATA), EC 2.3.1.180
   15-methyl-hexa-decanoyl-ACP + Coenzyme A <=> acyl carrier protein + fa11coa, Iso-C17:0 CoA Isoheptadecanoyl-CoA  (cytosol)
   Genes: UGQ_RS10070

7. 13-methyl-tetra-decanoyl-ACP[acyl-carrier-protein] transferase (IPDCOATA), EC 2.3.1.180
   13-methyl-tetra-decanoyl-ACP + Coenzyme A <=> acyl carrier protein + fa3coa,Iso-C15:0 CoA Isopentadecanoyl-CoA  (cytosol)
   Genes: UGQ_RS10070

8. 12-methyl-tridecanoyl-ACP[acyl-carrier-protein] transferase (ITDCOATA), EC 2.3.1.180
   12-methyl-tridecanoyl-ACP + Coenzyme A <=> acyl carrier protein + fa1coa,Iso-C14:0 CoA Isotetradecanoyl-CoA  (cytosol)
   Genes: UGQ_RS10070

9. 3-methylbutanoyl-CoA[acyl-carrier-protein] transferase (IVCOATA), EC 2.3.1.180
   acyl carrier protein + Isovaleryl-CoA <=> 3-methylbutanoyl-ACP,isovaleryl-ACP + Coenzyme A  (cytosol)
   Genes: UGQ_RS10070

10. hexadecanoyl-ACP[acyl-carrier-protein] transferase (PMTCOATA), EC 2.3.1.180
   Coenzyme A + Palmitoyl-ACP (n-C16:0ACP) <=> acyl carrier protein + Palmitoyl-CoA (n-C16:0CoA)  (cytosol)
   Genes: UGQ_RS10070

11. stearyl-ACP[acyl-carrier-protein] transferase (STCOATA), EC 2.3.1.180
   Coenzyme A + Octadecanoyl-ACP (n-C18:0ACP) <=> acyl carrier protein + Stearoyl-CoA (n-C18:0CoA)  (cytosol)
   Genes: UGQ_RS10070

12. tetradecanoyl-ACP[acyl-carrier-protein] transferase (TDCOATA), EC 2.3.1.180
   Coenzyme A + Myristoyl-ACP (n-C14:0ACP) <=> acyl carrier protein + Tetradecanoyl-CoA (n-C14:0CoA)  (cytosol)
   Genes: UGQ_RS10070

13. myristoyl-1-acylglycerol-3-phosphate O-acyltransferase (ACOAAGPAT140), EC 2.3.1.51
   1-tetradecanoyl-sn-glycerol 3-phosphate + Tetradecanoyl-CoA (n-C14:0CoA) => Coenzyme A + 1,2-ditetradecanoyl-sn-glycerol 3-phosphate  (cytosol)
   Genes: UGQ_RS12490

14. CDP-diacylglycerol synthetase (n-C14:0) (DASYN140), EC 2.7.7.41
   CTP + proton + 1,2-ditetradecanoyl-sn-glycerol 3-phosphate => CDP-1,2-ditetradecanoylglycerol + Diphosphate  (cytosol)
   Genes: UGQ_RS10230

15. Phosphatidylglycerol synthase (n-C14:0) (PGSA140), EC 2.7.8.5
   CDP-1,2-ditetradecanoylglycerol + Glycerol 3-phosphate => CMP + proton + Phosphatidylglycerophosphate (ditetradecanoyl, n-C14:0)  (cytosol)
   Genes: UGQ_RS10340

16. stearoyl-1-acylglycerol-3-phosphate O-acyltransferase (ACOAAGPAT180), EC 2.3.1.51
   1-octadecanoyl-sn-glycerol 3-phosphate + Stearoyl-CoA (n-C18:0CoA) => Coenzyme A + 1,2-dioctadecanoyl-sn-glycerol 3-phosphate  (cytosol)
   Genes: UGQ_RS12490

17. CDP-diacylglycerol synthetase (n-C18:0) (DASYN180), EC 2.7.7.41
   CTP + proton + 1,2-dioctadecanoyl-sn-glycerol 3-phosphate => CDP-1,2-dioctadecanoylglycerol + Diphosphate  (cytosol)
   Genes: UGQ_RS10230

18. Phosphatidylglycerol synthase (n-C18:0) (PGSA180), EC 2.7.8.5
   CDP-1,2-dioctadecanoylglycerol + Glycerol 3-phosphate => CMP + proton + Phosphatidylglycerophosphate (dioctadecanoyl, n-C18:0)  (cytosol)
   Genes: UGQ_RS10340

19. phosphatidylglycerol phosphate phosphatase (n-C18:0) (PGPP180), EC 3.1.3.27
   Water + Phosphatidylglycerophosphate (dioctadecanoyl, n-C18:0) => Phosphatidylglycerol (dioctadecanoyl, n-C18:0) + hydrogenphosphate  (cytosol)

20. stearoyl-cardiolipin synthase (CLPNS180), EC 2.7.8.-
   2 Phosphatidylglycerol (dioctadecanoyl, n-C18:0) <=> cardiolipin (tetraoctadecanoyl, n-C18:0) + Glycerol  (cytosol)
   Genes: UGQ_RS10520 or UGQ_RS14340

21. myristoyl-cardiolipin synthase (CLPNS140), EC 2.7.8.-
   2 Phosphatidylglycerol (ditetradecanoyl, n-C14:0) <=> cardiolipin (tetratetradecanoyl, n-C14:0) + Glycerol  (cytosol)
   Genes: UGQ_RS10520 or UGQ_RS14340

22. palmitoyl-cardiolipin synthase (CLPNS160), EC 2.7.8.-
   2 Phosphatidylglycerol (dihexadecanoyl, n-C16:0) <=> cardiolipin (tetrahexadecanoyl, n-C16:0) + Glycerol  (cytosol)
   Genes: UGQ_RS10520 or UGQ_RS14340

23. anteisopentadecanoyl-cardiolipin synthase (CLPNSAI15), EC 2.7.8.-
   2 Phosphatidylglycerol (12-methyl-tetradecanoyl, anteiso-C15) <=> cardiolipin (12-methyl-tetradecanoyl, anteiso-C15) + Glycerol  (cytosol)
   Genes: UGQ_RS14340 or UGQ_RS10520

24. anteisoheptadecanoyl-cardiolipin synthase (CLPNSAI17), EC 2.7.8.-
   2 Phosphatidylglycerol (14-methyl-hexadecanoyl, anteiso-C17) <=> cardiolipin (14-methyl-hexadecanoyl, anteiso-C17) + Glycerol  (cytosol)
   Genes: UGQ_RS10520 or UGQ_RS14340

25. isotetradecanoyl-cardiolipin synthase (CLPNSI14), EC 2.7.8.-
   2 Phosphatidylglycerol (12-methyltridecanoyl, iso-C14) <=> cardiolipin (12-methyl-tridecanoyl, iso-C14) + Glycerol  (cytosol)
   Genes: UGQ_RS14340 or UGQ_RS10520

26. isopentadecanoyl-cardiolipin synthase (CLPNSI15), EC 2.7.8.-
   2 Phosphatidylglycerol (13-methyltetradecanoyl, iso-C15) <=> cardiolipin (13-methyl-tetradecanoyl, iso-C15) + Glycerol  (cytosol)
   Genes: UGQ_RS14340 or UGQ_RS10520

27. isohexadecanoyl-cardiolipin synthase (CLPNSI16), EC 2.7.8.-
   2 Phosphatidylglycerol (14-methylpentadecanoyl, iso-C16) <=> cardiolipin (14-methyl-pentadecanoyl, iso-C16) + Glycerol  (cytosol)
   Genes: UGQ_RS14340 or UGQ_RS10520

28. isoheptadecanoyl-cardiolipin synthase (CLPNSI17), EC 2.7.8.-
   2 Phosphatidylglycerol (15-methyl-hexadecanoyl, iso-C17) <=> cardiolipin (15-methyl-hexadecanoyl, iso-C17) + Glycerol  (cytosol)
   Genes: UGQ_RS10520 or UGQ_RS14340

29. Glycerol Kinase (GLYK), EC 2.7.1.30
   ATP + Glycerol => ADP + Glycerol 3-phosphate + proton  (cytosol)
   Genes: UGQ_RS10420

30. glycerol-3-phosphate acyltransferase (C12:0) (G3PAT120), EC 2.3.1.15
   Dodecanoyl-ACP (n-C12:0ACP) + Glycerol 3-phosphate => 1-acyl-sn-glycerol 3-phosphate(2-) + acyl carrier protein  (cytosol)
   Genes: UGQ_RS10065 and UGQ_RS10690

31. 1-tetradecanoyl-sn-glycerol 3-phosphate O-acyltransferase (n-C12:0) (AGPAT120), EC 2.3.1.51
   1-acyl-sn-glycerol 3-phosphate(2-) + Dodecanoyl-ACP (n-C12:0ACP) => acyl carrier protein + 1,2-didodecanoyl-sn-glycerol 3-phosphate  (cytosol)
   Genes: UGQ_RS12490

32. CDP-diacylglycerol synthetase (n-C12:0) (DASYN120), EC 2.7.7.41
   CTP + proton + 1,2-didodecanoyl-sn-glycerol 3-phosphate => CDP-1,2-didodecanoylglycerol + Diphosphate  (cytosol)
   Genes: UGQ_RS10230

33. Phosphatidylglycerol synthase (n-C12:0) (PGSA120), EC 2.7.8.5
   CDP-1,2-didodecanoylglycerol + Glycerol 3-phosphate => CMP + proton + Phosphatidylglycerophosphate (didodecanoyl, n-C12:0)  (cytosol)
   Genes: UGQ_RS10340

34. Lysophospholipase L1 (2-acylglycerophosphotidate, n-C12:0) (LPLIPAL1A120), EC 3.1.1.5
   1-acyl-sn-glycerol 3-phosphate(2-) + Water => laurate + Glycerol 3-phosphate + proton  (cytosol)
   Genes: UGQ_RS12670 or UGQ_RS10430

35. glycerol-3-phosphate acyltransferase (C14:0) (G3PAT140), EC 2.3.1.15
   Glycerol 3-phosphate + Myristoyl-ACP (n-C14:0ACP) => 1-tetradecanoyl-sn-glycerol 3-phosphate + acyl carrier protein  (cytosol)
   Genes: UGQ_RS10690 and UGQ_RS10065

36. 1-tetradecanoyl-sn-glycerol 3-phosphate O-acyltransferase (n-C14:0) (AGPAT140), EC 2.3.1.51
   1-tetradecanoyl-sn-glycerol 3-phosphate + Myristoyl-ACP (n-C14:0ACP) => acyl carrier protein + 1,2-ditetradecanoyl-sn-glycerol 3-phosphate  (cytosol)
   Genes: UGQ_RS12490

37. Lysophospholipase L1 (2-acylglycerophosphotidate, n-C14:0) (LPLIPAL1A140), EC 3.1.1.5
   1-tetradecanoyl-sn-glycerol 3-phosphate + Water => Glycerol 3-phosphate + proton + tetradecanoate (n-C14:0)  (cytosol)
   Genes: UGQ_RS12670 or UGQ_RS10430

38. glycerol-3-phosphate acyltransferase (C14:1) (G3PAT141), EC 2.3.1.15
   Glycerol 3-phosphate + cis-tetradec-7-enoyl-[acyl-carrier protein] (n-C14:1) => 1-tetradec-7-enoyl-sn-glycerol 3-phosphate + acyl carrier protein  (cytosol)
   Genes: UGQ_RS10065 and UGQ_RS10690

39. 1-tetradec-7-enoyl-sn-glycerol 3-phosphate O-acyltransferase (n-C14:1) (AGPAT141), EC 2.3.1.51
   1-tetradec-7-enoyl-sn-glycerol 3-phosphate + cis-tetradec-7-enoyl-[acyl-carrier protein] (n-C14:1) => acyl carrier protein + 1,2-ditetradec-7-enoyl-sn-glycerol 3-phosphate  (cytosol)
   Genes: UGQ_RS12490

40. CDP-diacylglycerol synthetase (n-C14:1) (DASYN141), EC 2.7.7.41
   CTP + proton + 1,2-ditetradec-7-enoyl-sn-glycerol 3-phosphate => CDP-1,2-ditetradec-7-enoylglycerol + Diphosphate  (cytosol)
   Genes: UGQ_RS10230

41. Phosphatidylglycerol synthase (n-C14:1) (PGSA141), EC 2.7.8.5
   CDP-1,2-ditetradec-7-enoylglycerol + Glycerol 3-phosphate => CMP + proton + Phosphatidylglycerophosphate (ditetradec-7-enoyl, n-C14:1)  (cytosol)
   Genes: UGQ_RS10340

42. Lysophospholipase L1 (2-acylglycerophosphotidate, n-C14:1) (LPLIPAL1A141), EC 3.1.1.5
   1-tetradec-7-enoyl-sn-glycerol 3-phosphate + Water => Glycerol 3-phosphate + proton + tetradecenoate (n-C14:1)  (cytosol)
   Genes: UGQ_RS12670 or UGQ_RS10430

43. glycerol-3-phosphate acyltransferase (C16:0) (G3PAT160), EC 2.3.1.15
   Glycerol 3-phosphate + Palmitoyl-ACP (n-C16:0ACP) => 1-hexadecanoyl-sn-glycerol 3-phosphate + acyl carrier protein  (cytosol)
   Genes: UGQ_RS10690 and UGQ_RS10065

44. palmitoyl-1-acylglycerol-3-phosphate O-acyltransferase (ACOAAGPAT160), EC 2.3.1.51
   1-hexadecanoyl-sn-glycerol 3-phosphate + Palmitoyl-CoA (n-C16:0CoA) => Coenzyme A + 1,2-dihexadecanoyl-sn-glycerol 3-phosphate  (cytosol)
   Genes: UGQ_RS12490

45. CDP-diacylglycerol synthetase (n-C16:0) (DASYN160), EC 2.7.7.41
   CTP + proton + 1,2-dihexadecanoyl-sn-glycerol 3-phosphate => CDP-1,2-dihexadecanoylglycerol + Diphosphate  (cytosol)
   Genes: UGQ_RS10230

46. Phosphatidylglycerol synthase (n-C16:0) (PGSA160), EC 2.7.8.5
   CDP-1,2-dihexadecanoylglycerol + Glycerol 3-phosphate => CMP + proton + Phosphatidylglycerophosphate (dihexadecanoyl, n-C16:0)  (cytosol)
   Genes: UGQ_RS10340

47. 1-hexadecanoyl-sn-glycerol 3-phosphate O-acyltransferase (n-C16:0) (AGPAT160), EC 2.3.1.51
   1-hexadecanoyl-sn-glycerol 3-phosphate + Palmitoyl-ACP (n-C16:0ACP) => acyl carrier protein + 1,2-dihexadecanoyl-sn-glycerol 3-phosphate  (cytosol)
   Genes: UGQ_RS12490

48. Lysophospholipase L1 (2-acylglycerophosphotidate, n-C16:0) (LPLIPAL1A160), EC 3.1.1.5
   1-hexadecanoyl-sn-glycerol 3-phosphate + Water => Glycerol 3-phosphate + proton + Hexadecanoate (n-C16:0)  (cytosol)
   Genes: UGQ_RS10430 or UGQ_RS12670

49. glycerol-3-phosphate acyltransferase (C16:1) (G3PAT161), EC 2.3.1.15
   Glycerol 3-phosphate + cis-hexadec-9-enoyl-[acyl-carrier protein] (n-C16:1) => 1-hexadec-9-enoyl-sn-glycerol 3-phosphate + acyl carrier protein  (cytosol)
   Genes: UGQ_RS10690 and UGQ_RS10065

50. 1-hexadec-7-enoyl-sn-glycerol 3-phosphate O-acyltransferase (n-C16:1) (AGPAT161), EC 2.3.1.51
   1-hexadec-9-enoyl-sn-glycerol 3-phosphate + cis-hexadec-9-enoyl-[acyl-carrier protein] (n-C16:1) => acyl carrier protein + 1,2-dihexadec-9-enoyl-sn-glycerol 3-phosphate  (cytosol)
   Genes: UGQ_RS12490

51. CDP-diacylglycerol synthetase (n-C16:1) (DASYN161), EC 2.7.7.41
   CTP + proton + 1,2-dihexadec-9-enoyl-sn-glycerol 3-phosphate => CDP-1,2-dihexadec-9-enoylglycerol + Diphosphate  (cytosol)
   Genes: UGQ_RS10230

52. Phosphatidylglycerol synthase (n-C16:1) (PGSA161), EC 2.7.8.5
   CDP-1,2-dihexadec-9-enoylglycerol + Glycerol 3-phosphate => CMP + proton + Phosphatidylglycerophosphate (dihexadec-9-enoyl, n-C16:1)  (cytosol)
   Genes: UGQ_RS10340

53. Lysophospholipase L1 (2-acylglycerophosphotidate, n-C16:1) (LPLIPAL1A161), EC 3.1.1.5
   1-hexadec-9-enoyl-sn-glycerol 3-phosphate + Water => Glycerol 3-phosphate + proton + Hexadecenoate (n-C16:1)  (cytosol)
   Genes: UGQ_RS10430 or UGQ_RS12670

54. glycerol-3-phosphate acyltransferase (C18:0) (G3PAT180), EC 2.3.1.15
   Glycerol 3-phosphate + Octadecanoyl-ACP (n-C18:0ACP) => 1-octadecanoyl-sn-glycerol 3-phosphate + acyl carrier protein  (cytosol)
   Genes: UGQ_RS10690 and UGQ_RS10065

55. 1-octadecanoyl-sn-glycerol 3-phosphate O-acyltransferase (n-C18:0) (AGPAT180), EC 2.3.1.51
   1-octadecanoyl-sn-glycerol 3-phosphate + Octadecanoyl-ACP (n-C18:0ACP) => acyl carrier protein + 1,2-dioctadecanoyl-sn-glycerol 3-phosphate  (cytosol)
   Genes: UGQ_RS12490

56. Phosphatidate phosphatase (n-C18:0) (PAPA180), EC 3.1.3.4
   Water + 1,2-dioctadecanoyl-sn-glycerol 3-phosphate => 1,2-Diacyl-sn-glycerol (dioctadecanoyl, n-C18:0) + hydrogenphosphate  (cytosol)

57. diacylglycerol kinase (n-C18:0) (DAGK180), EC 2.7.1.107
   1,2-Diacyl-sn-glycerol (dioctadecanoyl, n-C18:0) + ATP => ADP + proton + 1,2-dioctadecanoyl-sn-glycerol 3-phosphate  (cytosol)
   Genes: UGQ_RS11735

58. Lysophospholipase L1 (2-acylglycerophosphotidate, n-C18:0) (LPLIPAL1A180), EC 3.1.1.5
   1-octadecanoyl-sn-glycerol 3-phosphate + Water => Glycerol 3-phosphate + proton + octadecanoate (n-C18:0)  (cytosol)
   Genes: UGQ_RS10430 or UGQ_RS12670

59. glycerol-3-phosphate acyltransferase (C18:1) (G3PAT181), EC 2.3.1.15
   Glycerol 3-phosphate + cis-octadec-11-enoyl-[acyl-carrier protein] (n-C18:1) => 1-octadec-11-enoyl-sn-glycerol 3-phosphate + acyl carrier protein  (cytosol)
   Genes: UGQ_RS10065 and UGQ_RS10690

60. 1-octadec-7-enoyl-sn-glycerol 3-phosphate O-acyltransferase (n-C18:1) (AGPAT181), EC 2.3.1.51
   1-octadec-11-enoyl-sn-glycerol 3-phosphate + cis-octadec-11-enoyl-[acyl-carrier protein] (n-C18:1) => acyl carrier protein + 1,2-dioctadec-11-enoyl-sn-glycerol 3-phosphate  (cytosol)
   Genes: UGQ_RS12490

61. CDP-diacylglycerol synthetase (n-C18:1) (DASYN181), EC 2.7.7.41
   CTP + proton + 1,2-dioctadec-11-enoyl-sn-glycerol 3-phosphate => CDP-1,2-dioctadec-11-enoylglycerol + Diphosphate  (cytosol)
   Genes: UGQ_RS10230

62. Phosphatidylglycerol synthase (n-C18:1) (PGSA181), EC 2.7.8.5
   CDP-1,2-dioctadec-11-enoylglycerol + Glycerol 3-phosphate => CMP + proton + Phosphatidylglycerophosphate (dioctadec-11-enoyl, n-C18:1)  (cytosol)
   Genes: UGQ_RS10340

63. Lysophospholipase L1 (2-acylglycerophosphotidate, n-C18:1) (LPLIPAL1A181), EC 3.1.1.5
   1-octadec-11-enoyl-sn-glycerol 3-phosphate + Water => Glycerol 3-phosphate + proton + octadecenoate (n-C18:1)  (cytosol)
   Genes: UGQ_RS10430 or UGQ_RS12670

64. anteisopentadecanoyl-glycerol-3-phosphate O-acyltransferase (G3PATAI15), EC 2.3.1.15
   fa4coa,Anteiso-C15:0 CoA Anteisopentadecanoyl-CoA + Glycerol 3-phosphate + proton => 1-anteisopentadecanoyl-sn-glycerol 3-phosphate (12-methyl-tetradecanoyl, anteiso-C15) + Coenzyme A  (cytosol)
   Genes: UGQ_RS10690 and UGQ_RS10065

65. anteisopentadecanoyl-1-acylglycerol-3-phosphate O-acyltransferase (ACOAAGPATAI15), EC 2.3.1.51
   1-anteisopentadecanoyl-sn-glycerol 3-phosphate (12-methyl-tetradecanoyl, anteiso-C15) + fa4coa,Anteiso-C15:0 CoA Anteisopentadecanoyl-CoA => Coenzyme A + proton + 1,2-dianteisopentadecanoyl-sn-glycerol 3-phosphate (12-methyl-tetradecanoyl, anteiso-C15)  (cytosol)
   Genes: UGQ_RS12490

66. anteisopentadecanoyl-phosphatidate cytidylyltransferase (DASYNAI15), EC 2.7.7.41
   CTP + proton + 1,2-dianteisopentadecanoyl-sn-glycerol 3-phosphate (12-methyl-tetradecanoyl, anteiso-C15) => CDP-1,2-dianteisopentadecanoylglycerol (12-methyl-tetradecanoyl, anteiso-C15) + Diphosphate  (cytosol)
   Genes: UGQ_RS10230

67. anteisopentadecanoyl-CDPdiacylglycerolsn-glycerol-3-phosphate 3-phosphatidyltransferase (PGSAAI15), EC 2.7.8.5
   CDP-1,2-dianteisopentadecanoylglycerol (12-methyl-tetradecanoyl, anteiso-C15) + Glycerol 3-phosphate => CMP + proton + Phosphatidylglycerophosphate (12-methyl-tetradecanoyl, anteiso-C15)  (cytosol)
   Genes: UGQ_RS10340

68. anteisoheptadecanoyl-glycerol-3-phosphate O-acyltransferase (G3PATAI17), EC 2.3.1.15
   fa12coa,Anteiso-C17:0 CoA Anteisoheptadecanoyl-CoA + Glycerol 3-phosphate => 1-anteisoheptadecanoyl-sn-glycerol 3-phosphate (14-methyl-hexadecanoyl, anteiso-C17) + Coenzyme A  (cytosol)
   Genes: UGQ_RS10690 and UGQ_RS10065

69. anteisoheptadecanoyl-1-acylglycerol-3-phosphate O-acyltransferase (ACOAAGPATAI17), EC 2.3.1.51
   1-anteisoheptadecanoyl-sn-glycerol 3-phosphate (14-methyl-hexadecanoyl, anteiso-C17) + fa12coa,Anteiso-C17:0 CoA Anteisoheptadecanoyl-CoA => Coenzyme A + 1,2-dianteisoheptadecanoyl-sn-glycerol 3-phosphate (14-methyl-hexadecanoyl, anteiso-C17)  (cytosol)
   Genes: UGQ_RS12490

70. anteisoheptadecanoyl-phosphatidate cytidylyltransferase (DASYNAI17), EC 2.7.7.41
   CTP + proton + 1,2-dianteisoheptadecanoyl-sn-glycerol 3-phosphate (14-methyl-hexadecanoyl, anteiso-C17) => CDP-1,2-dianteisoheptadecanoylglycerol (14-methyl-hexadecanoyl, anteiso-C17) + Diphosphate  (cytosol)
   Genes: UGQ_RS10230

71. anteisoheptadecanoyl-CDPdiacylglycerolsn-glycerol-3-phosphate 3-phosphatidyltransferase (PGSAAI17), EC 2.7.8.5
   CDP-1,2-dianteisoheptadecanoylglycerol (14-methyl-hexadecanoyl, anteiso-C17) + Glycerol 3-phosphate => CMP + proton + Phosphatidylglycerophosphate (14-methyl-hexadecanoyl, anteiso-C17)  (cytosol)
   Genes: UGQ_RS10340

72. anteisoheptadecanoyl-Phosphatidylglycerophosphate phosphohydrolase (PGPPAI17), EC 3.1.3.27
   Water + Phosphatidylglycerophosphate (14-methyl-hexadecanoyl, anteiso-C17) => Phosphatidylglycerol (14-methyl-hexadecanoyl, anteiso-C17) + hydrogenphosphate  (cytosol)

73. anteisoheptadecanoyl-CDPdiacylglycerol-serine O-phosphatidyltransferase (PSSAAI17), EC 2.7.8.8
   CDP-1,2-dianteisoheptadecanoylglycerol (14-methyl-hexadecanoyl, anteiso-C17) + L-serine => CMP + proton + Phosphatidylserine (14-methyl-hexadecanoyl, anteiso-C17)  (cytosol)

74. anteisoheptadecanoyl-phosphatidylserine decarboxylase (PSDAI17), EC 4.1.1.65
   proton + Phosphatidylserine (14-methyl-hexadecanoyl, anteiso-C17) => Carbon dioxide + Phosphatidylethanolamine (14-methyl-hexadecanoyl, anteiso-C17)  (cytosol)

75. anteisoheptadecanoyl-phosphatidic acid phosphatase (PAAI17P), EC 3.1.3.4
   Water + 1,2-dianteisoheptadecanoyl-sn-glycerol 3-phosphate (14-methyl-hexadecanoyl, anteiso-C17) => 1,2-Dianteisoheptadecanoyl-sn-glycerol + hydrogenphosphate  (cytosol)

76. anteisoheptadecanoyl-UDP-glucosyltransferase (monoglucosyl) (AIHDUDPMG)
   1,2-Dianteisoheptadecanoyl-sn-glycerol + UDPglucose <=> proton + Monoglucosyl-1,2 dianteisoheptadecanoylglycerol + UDP  (cytosol)
   Genes: UGQ_RS08700

77. anteisoheptadecanoyl-UDP-glucosyltransferase (diglucosyl) (AIHDUPDG)
   Monoglucosyl-1,2 dianteisoheptadecanoylglycerol + UDPglucose <=> Diglucosyl-1,2 dianteisoheptadecanoylglycerol + proton + UDP  (cytosol)
   Genes: UGQ_RS08700

78. anteisoheptadecanoyl-Diacylglycerol kinase (IAHDGK), EC 2.7.1.107
   1,2-Dianteisoheptadecanoyl-sn-glycerol + ATP => ADP + proton + 1,2-dianteisoheptadecanoyl-sn-glycerol 3-phosphate (14-methyl-hexadecanoyl, anteiso-C17)  (cytosol)
   Genes: UGQ_RS11735

79. isotetradecanoyl-glycerol-3-phosphate O-acyltransferase (G3PATI14), EC 2.3.1.15
   Glycerol 3-phosphate + proton + fa1coa,Iso-C14:0 CoA Isotetradecanoyl-CoA => 1-isotetradecanoyl-sn-glycerol 3-phosphate (12-methyl-tridecanoyl, iso-C14) + Coenzyme A  (cytosol)
   Genes: UGQ_RS10065 and UGQ_RS10690

80. isotetradecanoyl-1-acylglycerol-3-phosphate O-acyltransferase (ACOAAGPATI14), EC 2.3.1.51
   1-isotetradecanoyl-sn-glycerol 3-phosphate (12-methyl-tridecanoyl, iso-C14) + fa1coa,Iso-C14:0 CoA Isotetradecanoyl-CoA => Coenzyme A + proton + 1,2-diisotetradecanoyl-sn-glycerol 3-phosphate (12-methyl-tridecanoyl, iso-C14)  (cytosol)
   Genes: UGQ_RS12490

81. isotetradecanoyl-phosphatidate cytidylyltransferase (DASYNI14), EC 2.7.7.41
   CTP + proton + 1,2-diisotetradecanoyl-sn-glycerol 3-phosphate (12-methyl-tridecanoyl, iso-C14) => CDP-1,2-diisotetradecanoylglycerol (12-methyl-tridecanoyl, iso-C14) + Diphosphate  (cytosol)
   Genes: UGQ_RS10230

82. isotetradecanoyl-CDPdiacylglycerolsn-glycerol-3-phosphate 3-phosphatidyltransferase (PGSAI14), EC 2.7.8.5
   CDP-1,2-diisotetradecanoylglycerol (12-methyl-tridecanoyl, iso-C14) + Glycerol 3-phosphate => CMP + proton + Phosphatidylglycerophosphate (12-methyltridecanoyl, iso-C14)  (cytosol)
   Genes: UGQ_RS10340